One subsystem of AGORA2 Salmonella enterica subsp enterica serovar Hadar str 2011K 0112, a genome-scale metabolic model of Salmonella enterica subsp enterica serovar Hadar str 2011K 0112, version 2.01: 131 reactions and 11 genes.

reaction | equation | compartment | EC | gene rule | PMID
2-methylpropionyl-ACPmalonyl-[acyl-carrier-protein] C-acyltransferase (decarboxylating) | 2-methylpropionyl-ACP,isobutyryl-ACP + H+ + Malonyl-[acyl-carrier protein] → 4-methyl-3-oxo-pentanoyl-ACP + acyl carrier protein + CO2 | cytosol | 2.3.1.41 | B388_RS0108980 and B388_RS0108960 | -
4-methyl-3-oxo-pentanoyl-ACPNADP+ oxidoreductase | 4-methyl-3-oxo-pentanoyl-ACP + H+ + NADPH ⇌ 4-methyl-3-hydroxy-pentanoyl-ACP + NADP+ | cytosol | 1.1.1.100 | B388_RS0108970 | -
3-methylbutanoyl-ACPmalonyl-[acyl-carrier-protein] C-acyltransferase (decarboxylating) | 3-methylbutanoyl-ACP,isovaleryl-ACP + H+ + Malonyl-[acyl-carrier protein] → 5-methyl-3-oxo-hexanoyl-ACP + acyl carrier protein + CO2 | cytosol | 2.3.1.41 | B388_RS0108960 and B388_RS0108980 | -
5-methyl-3-oxo-hexanoyl-ACPNADP+ oxidoreductase | 5-methyl-3-oxo-hexanoyl-ACP + H+ + NADPH ⇌ 5-methyl-3-hydroxy-hexanoyl-ACP + NADP+ | cytosol | 1.1.1.100 | B388_RS0108970 | -
5-methyl-3-hydroxy-hexanoyl-ACP hydro-lyase | 5-methyl-3-hydroxy-hexanoyl-ACP → 5-methyl-trans-hex-2-enoyl-ACP + H2O | cytosol | 4.2.1.59 | - | -
5-methyl-trans-hex-2-enoyl-ACPNAD+ oxidoreductase (A-specific) | 5-methyl-trans-hex-2-enoyl-ACP + H+ + NADH → 5-methyl-hexanoyl-ACP + NAD+ | cytosol | 1.3.1.9 | B388_RS0110015 | -
5-methyl-hexanoyl-ACPmalonyl-[acyl-carrier-protein] C-acyltransferase (decarboxylating) | 5-methyl-hexanoyl-ACP + H+ + Malonyl-[acyl-carrier protein] → 7-methyl-3-oxo-octanoyl-ACP + acyl carrier protein + CO2 | cytosol | 2.3.1.41 | B388_RS0108960 and B388_RS0108980 | -
7-methyl-3-oxo-octanoyl-ACPNADP+ oxidoreductase | 7-methyl-3-oxo-octanoyl-ACP + H+ + NADPH ⇌ 7-methyl-3-hydroxy-octanoyl-ACP + NADP+ | cytosol | 1.1.1.100 | B388_RS0108970 | -
7-methyl-3-hydroxy-octanoyl-ACP hydro-lyase | 7-methyl-3-hydroxy-octanoyl-ACP → 7-methyl-trans-oct-2-enoyl-ACP + H2O | cytosol | 4.2.1.59 | - | -
7-methyl-trans-oct-2-enoyl-ACPNAD+ oxidoreductase (A-specific) | 7-methyl-trans-oct-2-enoyl-ACP + H+ + NADH → 7-methyl-octanoyl-ACP + NAD+ | cytosol | 1.3.1.9 | B388_RS0110015 | -
7-methyl-octanoyl-ACPmalonyl-[acyl-carrier-protein] C-acyltransferase (decarboxylating) | 7-methyl-octanoyl-ACP + H+ + Malonyl-[acyl-carrier protein] → 9-methyl-3-oxo-decanoyl-ACP + acyl carrier protein + CO2 | cytosol | 2.3.1.41 | B388_RS0108960 and B388_RS0108980 | -
9-methyl-3-oxo-decanoyl-ACPNADP+ oxidoreductase | 9-methyl-3-oxo-decanoyl-ACP + H+ + NADPH ⇌ 9-methyl-3-hydroxy-decanoyl-ACP + NADP+ | cytosol | 1.1.1.100 | B388_RS0108970 | -
9-methyl-3-hydroxy-decanoyl-ACP hydro-lyase | 9-methyl-3-hydroxy-decanoyl-ACP → 9-methyl-trans-dec-2-enoyl-ACP + H2O | cytosol | 4.2.1.59 | - | -
9-methyl-trans-dec-2-enoyl-ACPNAD+ oxidoreductase (A-specific) | 9-methyl-trans-dec-2-enoyl-ACP + H+ + NADH → 9-methyl-decanoyl-ACP + NAD+ | cytosol | 1.3.1.9 | B388_RS0110015 | -
9-methyl-decanoyl-ACPmalonyl-[acyl-carrier-protein] C-acyltransferase (decarboxylating) | 9-methyl-decanoyl-ACP + H+ + Malonyl-[acyl-carrier protein] → 11-methyl-3-oxo-dodecanoyl-ACP + acyl carrier protein + CO2 | cytosol | 2.3.1.41 | B388_RS0108980 and B388_RS0108960 | -
11-methyl-3-oxo-dodecanoyl-ACPNADP+ oxidoreductase | 11-methyl-3-oxo-dodecanoyl-ACP + H+ + NADPH ⇌ 11-methyl-3-hydroxy-dodecanoyl-ACP + NADP+ | cytosol | 1.1.1.100 | B388_RS0108970 | -
11-methyl-3-hydroxy-dodecanoyl-ACP hydro-lyase | 11-methyl-3-hydroxy-dodecanoyl-ACP → 11-methyl-trans-dodec-2-enoyl-ACP + H2O | cytosol | 4.2.1.59 | - | -
11-methyl-trans-dodec-2-enoyl-ACPNAD+ oxidoreductase (A-specific) | 11-methyl-trans-dodec-2-enoyl-ACP + H+ + NADH → 11-methyl-dodecanoyl-ACP + NAD+ | cytosol | 1.3.1.9 | B388_RS0110015 | -
11-methyl-dodecanoyl-ACPmalonyl-[acyl-carrier-protein] C-acyltransferase (decarboxylating) | 11-methyl-dodecanoyl-ACP + H+ + Malonyl-[acyl-carrier protein] → 13-methyl-3-oxo-tetra-decanoyl-ACP + acyl carrier protein + CO2 | cytosol | 2.3.1.41 | B388_RS0108960 and B388_RS0108980 | -
13-methyl-3-oxo-tetra-decanoyl-ACPNADP+ oxidoreductase | 13-methyl-3-oxo-tetra-decanoyl-ACP + H+ + NADPH ⇌ 13-methyl-3-hydroxy-tetra-decanoyl-ACP + NADP+ | cytosol | 1.1.1.100 | B388_RS0108970 | -
13-methyl-3-hydroxy-tetra-decanoyl-ACP hydro-lyase | 13-methyl-3-hydroxy-tetra-decanoyl-ACP → 13-methyl-trans-tetra-dec-2-enoyl-ACP + H2O | cytosol | 4.2.1.59 | - | -
13-methyl-trans-tetra-dec-2-enoyl-ACPNAD+ oxidoreductase (A-specific) | 13-methyl-trans-tetra-dec-2-enoyl-ACP + H+ + NADH → 13-methyl-tetra-decanoyl-ACP + NAD+ | cytosol | 1.3.1.9 | B388_RS0110015 | -
13-methyl-tetra-decanoyl-ACPmalonyl-[acyl-carrier-protein] C-acyltransferase (decarboxylating) | 13-methyl-tetra-decanoyl-ACP + H+ + Malonyl-[acyl-carrier protein] → 15-methyl-3-oxo-hexa-decanoyl-ACP + acyl carrier protein + CO2 | cytosol | 2.3.1.41 | B388_RS0108960 and B388_RS0108980 | -
15-methyl-3-oxo-hexa-decanoyl-ACPNADP+ oxidoreductase | 15-methyl-3-oxo-hexa-decanoyl-ACP + H+ + NADPH ⇌ 15-methyl-3-hydroxy-hexa-decanoyl-ACP + NADP+ | cytosol | 1.1.1.100 | B388_RS0108970 | -
15-methyl-3-hydroxy-hexa-decanoyl-ACP hydro-lyase | 15-methyl-3-hydroxy-hexa-decanoyl-ACP → 15-methyl-trans-hexa-dec-2-enoyl-ACP + H2O | cytosol | 4.2.1.59 | - | -
15-methyl-trans-hexa-dec-2-enoyl-ACPNAD+ oxidoreductase (A-specific) | 15-methyl-trans-hexa-dec-2-enoyl-ACP + H+ + NADH → 15-methyl-hexa-decanoyl-ACP + NAD+ | cytosol | 1.3.1.9 | B388_RS0110015 | -
4-methyl-3-oxo-hexanoyl-ACPmalonyl-[acyl-carrier-protein] C-acyltransferase (decarboxylating) | 2-methylbutanoyl-ACP,2-methylbutyryl-ACP + H+ + Malonyl-[acyl-carrier protein] → 4-methyl-3-oxo-hexanoyl-ACP + acyl carrier protein + CO2 | cytosol | 2.3.1.41 | B388_RS0108960 and B388_RS0108980 | -
4-methyl-3-oxo-hexanoyl-ACPNADP+ oxidoreductase | 4-methyl-3-oxo-hexanoyl-ACP + H+ + NADPH ⇌ 4-methyl-3-hydroxy-hexanoyl-ACP + NADP+ | cytosol | 1.1.1.100 | B388_RS0108970 | -
4-methyl-3-hydroxy-hexanoyl-ACP hydro-lyase | 4-methyl-3-hydroxy-hexanoyl-ACP → 4-methyl-trans-hex-2-enoyl-ACP + H2O | cytosol | 4.2.1.59 | - | -
4-methyl-trans-hex-2-enoyl-ACPNAD+ oxidoreductase (A-specific) | 4-methyl-trans-hex-2-enoyl-ACP + H+ + NADH → 4-methyl-hexanoyl-ACP + NAD+ | cytosol | 1.3.1.9 | B388_RS0110015 | -
4-methyl-hexanoyl-ACPmalonyl-[acyl-carrier-protein] C-acyltransferase (decarboxylating) | 4-methyl-hexanoyl-ACP + H+ + Malonyl-[acyl-carrier protein] → 6-methyl-3-oxo-octanoyl-ACP + acyl carrier protein + CO2 | cytosol | 2.3.1.41 | B388_RS0108980 and B388_RS0108960 | -
6-methyl-3-oxo-octanoyl-ACPNADP+ oxidoreductase | 6-methyl-3-oxo-octanoyl-ACP + H+ + NADPH ⇌ 6-methyl-3-hydroxy-octanoyl-ACP + NADP+ | cytosol | 1.1.1.100 | B388_RS0108970 | -
6-methyl-3-hydroxy-octanoyl-ACP hydro-lyase | 6-methyl-3-hydroxy-octanoyl-ACP → 6-methyl-trans-oct-2-enoyl-ACP + H2O | cytosol | 4.2.1.59 | - | -
6-methyl-trans-oct-2-enoyl-ACPNAD+ oxidoreductase (A-specific) | 6-methyl-trans-oct-2-enoyl-ACP + H+ + NADH → 6-methyl-octanoyl-ACP + NAD+ | cytosol | 1.3.1.9 | B388_RS0110015 | -
6-methyl-octanoyl-ACPmalonyl-[acyl-carrier-protein] C-acyltransferase (decarboxylating) | 6-methyl-octanoyl-ACP + H+ + Malonyl-[acyl-carrier protein] → 8-methyl-3-oxo-decanoyl-ACP + acyl carrier protein + CO2 | cytosol | 2.3.1.41 | B388_RS0108980 and B388_RS0108960 | -
8-methyl-3-oxo-decanoyl-ACPNADP+ oxidoreductase | 8-methyl-3-oxo-decanoyl-ACP + H+ + NADPH ⇌ 8-methyl-3-hydroxy-decanoyl-ACP + NADP+ | cytosol | 1.1.1.100 | B388_RS0108970 | -
8-methyl-3-hydroxy-decanoyl-ACP hydro-lyase | 8-methyl-3-hydroxy-decanoyl-ACP → 8-methyl-trans-dec-2-enoyl-ACP + H2O | cytosol | 4.2.1.59 | - | -
8-methyl-trans-dec-2-enoyl-ACPNAD+ oxidoreductase (A-specific) | 8-methyl-trans-dec-2-enoyl-ACP + H+ + NADH → 8-methyl-decanoyl-ACP + NAD+ | cytosol | 1.3.1.9 | B388_RS0110015 | -
8-methyl-decanoyl-ACPmalonyl-[acyl-carrier-protein] C-acyltransferase (decarboxylating) | 8-methyl-decanoyl-ACP + H+ + Malonyl-[acyl-carrier protein] → 10-methyl-3-oxo-dodecanoyl-ACP + acyl carrier protein + CO2 | cytosol | 2.3.1.41 | B388_RS0108960 and B388_RS0108980 | -
10-methyl-3-oxo-dodecanoyl-ACPNADP+ oxidoreductase | 10-methyl-3-oxo-dodecanoyl-ACP + H+ + NADPH ⇌ 10-methyl-3-hydroxy-dodecanoyl-ACP + NADP+ | cytosol | 1.1.1.100 | B388_RS0108970 | -
10-methyl-3-hydroxy-dodecanoyl-ACP hydro-lyase | 10-methyl-3-hydroxy-dodecanoyl-ACP → 10-methyl-trans-dodec-2-enoyl-ACP + H2O | cytosol | 4.2.1.59 | - | -
10-methyl-trans-dodec-2-enoyl-ACPNAD+ oxidoreductase (A-specific) | 10-methyl-trans-dodec-2-enoyl-ACP + H+ + NADH → 10-methyl-dodecanoyl-ACP + NAD+ | cytosol | 1.3.1.9 | B388_RS0110015 | -
10-methyl-dodecanoyl-ACPmalonyl-[acyl-carrier-protein] C-acyltransferase (decarboxylating) | 10-methyl-dodecanoyl-ACP + H+ + Malonyl-[acyl-carrier protein] → 12-methyl-3-oxo-tetra-decanoyl-ACP + acyl carrier protein + CO2 | cytosol | 2.3.1.41 | B388_RS0108980 and B388_RS0108960 | -
12-methyl-3-oxo-tetra-decanoyl-ACPNADP+ oxidoreductase | 12-methyl-3-oxo-tetra-decanoyl-ACP + H+ + NADPH ⇌ 12-methyl-3-hydroxy-tetra-decanoyl-ACP + NADP+ | cytosol | 1.1.1.100 | B388_RS0108970 | -
12-methyl-3-hydroxy-tetra-decanoyl-ACP hydro-lyase | 12-methyl-3-hydroxy-tetra-decanoyl-ACP → 12-methyl-trans-tetra-dec-2-enoyl-ACP + H2O | cytosol | 4.2.1.59 | - | -
12-methyl-trans-tetra-dec-2-enoyl-ACPNAD+ oxidoreductase (A-specific) | 12-methyl-trans-tetra-dec-2-enoyl-ACP + H+ + NADH → 12-methyl-tetra-decanoyl-ACP + NAD+ | cytosol | 1.3.1.9 | B388_RS0110015 | -
12-methyl-tetra-decanoyl-ACPmalonyl-[acyl-carrier-protein] C-acyltransferase (decarboxylating) | 12-methyl-tetra-decanoyl-ACP + H+ + Malonyl-[acyl-carrier protein] → 14-methyl-3-oxo-hexa-decanoyl-ACP + acyl carrier protein + CO2 | cytosol | 2.3.1.41 | B388_RS0108980 and B388_RS0108960 | -
14-methyl-3-oxo-hexa-decanoyl-ACPNADP+ oxidoreductase | 14-methyl-3-oxo-hexa-decanoyl-ACP + H+ + NADPH ⇌ 14-methyl-3-hydroxy-hexa-decanoyl-ACP + NADP+ | cytosol | 1.1.1.100 | B388_RS0108970 | -
14-methyl-3-hydroxy-hexa-decanoyl-ACP hydro-lyase | 14-methyl-3-hydroxy-hexa-decanoyl-ACP → 14-methyl-trans-hexa-dec-2-enoyl-ACP + H2O | cytosol | 4.2.1.59 | - | -
14-methyl-trans-hexa-dec-2-enoyl-ACPNAD+ oxidoreductase (A-specific) | 14-methyl-trans-hexa-dec-2-enoyl-ACP + H+ + NADH → 14-methyl-hexa-decanoyl-ACP + NAD+ | cytosol | 1.3.1.9 | B388_RS0110015 | -
10-methyl-trans-undec-2-enoyl-ACPNAD+ oxidoreductase (A-specific) | 10-methyl-trans-undec-2-enoyl-ACP + H+ + NADH → 10-methyl-undecanoyl-ACP + NAD+ | cytosol | 1.3.1.9 | B388_RS0110015 | -
10-methyl-undecanoyl-ACPmalonyl-[acyl-carrier-protein] C-acyltransferase (decarboxylating) | 10-methyl-undecanoyl-ACP + H+ + Malonyl-[acyl-carrier protein] → 12-methyl-3-oxo-tridecanoyl-ACP + acyl carrier protein + CO2 | cytosol | 2.3.1.41 | B388_RS0108980 and B388_RS0108960 | -
12-methyl-3-oxo-tridecanoyl-ACPNADP+ oxidoreductase | 12-methyl-3-oxo-tridecanoyl-ACP + H+ + NADPH ⇌ 12-methyl-3-hydroxy-tridecanoyl-ACP + NADP+ | cytosol | 1.1.1.100 | B388_RS0108970 | -
12-methyl-trans-tridec-2-enoyl-ACPNAD+ oxidoreductase (A-specific) | 12-methyl-trans-tridec-2-enoyl-ACP + H+ + NADH → 12-methyl-tridecanoyl-ACP + NAD+ | cytosol | 1.3.1.9 | B388_RS0110015 | -
12-methyl-tridecanoyl-ACPmalonyl-[acyl-carrier-protein] C-acyltransferase (decarboxylating) | 12-methyl-tridecanoyl-ACP + H+ + Malonyl-[acyl-carrier protein] → 14-methyl-3-oxo-pentadecanoyl-ACP + acyl carrier protein + CO2 | cytosol | 2.3.1.41 | B388_RS0108960 and B388_RS0108980 | -
14-methyl-3-oxo-pentadecanoyl-ACPNADP+ oxidoreductase | 14-methyl-3-oxo-pentadecanoyl-ACP + H+ + NADPH ⇌ 14-methyl-3-hydroxy-pentadecanoyl-ACP + NADP+ | cytosol | 1.1.1.100 | B388_RS0108970 | -
14-methyl-trans-pentadec-2-enoyl-ACPNAD+ oxidoreductase (A-specific) | 14-methyl-trans-pentadec-2-enoyl-ACP + H+ + NADH → 14-methyl-pentadecanoyl-ACP + NAD+ | cytosol | 1.3.1.9 | B388_RS0110015 | -
4-methyl-trans-pent-2-enoyl-ACPNAD+ oxidoreductase (A-specific) | 4-methyl-trans-pent-2-enoyl-ACP + H+ + NADH → 4-methyl-pentanoyl-ACP + NAD+ | cytosol | 1.3.1.9 | B388_RS0110015 | -
4-methyl-pentanoyl-ACPmalonyl-[acyl-carrier-protein] C-acyltransferase (decarboxylating) | 4-methyl-pentanoyl-ACP + H+ + Malonyl-[acyl-carrier protein] → 6-methyl-3-oxo-heptanoyl-ACP + acyl carrier protein + CO2 | cytosol | 2.3.1.41 | B388_RS0108960 and B388_RS0108980 | -
6-methyl-3-oxo-heptanoyl-ACPNADP+ oxidoreductase | 6-methyl-3-oxo-heptanoyl-ACP + H+ + NADPH ⇌ 6-methyl-3-hydroxy-heptanoyl-ACP + NADP+ | cytosol | 1.1.1.100 | B388_RS0108970 | -
6-methyl-trans-hept-2-enoyl-ACPNAD+ oxidoreductase (A-specific) | 6-methyl-trans-hept-2-enoyl-ACP + H+ + NADH → 6-methyl-heptanoyl-ACP + NAD+ | cytosol | 1.3.1.9 | B388_RS0110015 | -
6-methyl-heptanoyl-ACPmalonyl-[acyl-carrier-protein] C-acyltransferase (decarboxylating) | 6-methyl-heptanoyl-ACP + H+ + Malonyl-[acyl-carrier protein] → 8-methyl-3-oxo-nonanoyl-ACP + acyl carrier protein + CO2 | cytosol | 2.3.1.41 | B388_RS0108980 and B388_RS0108960 | -
8-methyl-3-oxo-nonanoyl-ACPNADP+ oxidoreductase | 8-methyl-3-oxo-nonanoyl-ACP + H+ + NADPH ⇌ 8-methyl-3-hydroxy-nonanoyl-ACP + NADP+ | cytosol | 1.1.1.100 | B388_RS0108970 | -
8-methyl-trans-non-2-enoyl-ACPNAD+ oxidoreductase (A-specific) | 8-methyl-trans-non-2-enoyl-ACP + H+ + NADH → 8-methyl-nonanoyl-ACP + NAD+ | cytosol | 1.3.1.9 | B388_RS0110015 | -
8-methyl-nonanoyl-ACPmalonyl-[acyl-carrier-protein] C-acyltransferase (decarboxylating) | 8-methyl-nonanoyl-ACP + H+ + Malonyl-[acyl-carrier protein] → 10-methyl-3-oxo-undecanoyl-ACP + acyl carrier protein + CO2 | cytosol | 2.3.1.41 | B388_RS0108980 and B388_RS0108960 | -
10-methyl-3-oxo-undecanoyl-ACPNADP+ oxidoreductase | 10-methyl-3-oxo-undecanoyl-ACP + H+ + NADPH ⇌ 10-methyl-3-hydroxy-undecanoyl-ACP + NADP+ | cytosol | 1.1.1.100 | B388_RS0108970 | -
3-hydroxyacyl-CoA dehydratase (3-hydroxyisobutyryl-CoA) | 2-Methylprop-2-enoyl-CoA + H2O → (S)-3-Hydroxyisobutyryl-CoA | cytosol | 4.2.1.17 | B388_RS0119490 or B388_RS0115330 | -
2-Methylprop-2-enoyl-CoA (2-Methylbut-2-enoyl-CoA) | 2-methylcrotonoyl-CoA(4-) + H2O ⇌ (2S,3S)-3-hydroxy-2-methylbutanoyl-CoA(4-) | cytosol | 4.2.1.17 | B388_RS0119490 or B388_RS0115330 | -
3-hydroxyacyl-CoA dehydrogenase (2-Methylacetoacetyl-CoA) | (2S,3S)-3-hydroxy-2-methylbutanoyl-CoA(4-) + NAD+ ⇌ 2-methylacetoacetyl-CoA(4-) + H+ + NADH | cytosol | 1.1.1.35 | ((B388_RS0119490 or B388_RS0115330) and unknown gene) or (B388_RS0115330 or B388_RS0119490) | -
Fatty-Acid- Coenzyme A Ligase (Tetradecanoate) | ATP + CoA + tetradecanoate (n-C14:0) → AMP + Diphosphate + Tetradecanoyl-CoA (n-C14:0CoA) | cytosol | 6.2.1.3 | WP_000758418.1 or B388_RS0117095 | -
C160 Fatty Acid Activation | ATP + CoA + Hexadecanoate (n-C16:0) → AMP + Palmitoyl-CoA (n-C16:0CoA) + Diphosphate | cytosol | 6.2.1.3 | B388_RS0117095 or WP_000758418.1 | -
Fatty-Acid- Coenzyme A Ligase (Hexadecenoate) | ATP + CoA + Hexadecenoate (n-C16:1) ⇌ AMP + Hexadecenoyl-CoA (n-C16:1CoA) + Diphosphate | cytosol | - | B388_RS0117095 or WP_000758418.1 | -
C180 Fatty Acid Activation | ATP + CoA + octadecanoate (n-C18:0) → AMP + Diphosphate + Stearoyl-CoA (n-C18:0CoA) | cytosol | 6.2.1.3 | WP_000758418.1 or B388_RS0117095 | -
C181 Fatty Acid Activation | ATP + CoA + octadecenoate (n-C18:1) → AMP + Octadecenoyl-CoA (n-C18:1CoA) + Diphosphate | cytosol | 6.2.1.3 | WP_000758418.1 or B388_RS0117095 | -
fatty-acid--CoA ligase (ANTEISO15) | ATP + CoA + Fatty acid (Anteiso-C15:0) ⇌ fa4coa,Anteiso-C15:0 CoA Anteisopentadecanoyl-CoA + AMP + Diphosphate | cytosol | 6.2.1.3 | WP_000758418.1 or B388_RS0117095 | -
fatty-acid--CoA ligase (ANTEISO17) | ATP + CoA + Fatty acid (Anteiso-C17:0) ⇌ fa12coa,Anteiso-C17:0 CoA Anteisoheptadecanoyl-CoA + AMP + Diphosphate | cytosol | 6.2.1.3 | B388_RS0117095 or WP_000758418.1 | -
fatty-acid--CoA ligase (ISO14) | ATP + CoA + Fatty acid (Iso-C14:0) ⇌ AMP + fa1coa,Iso-C14:0 CoA Isotetradecanoyl-CoA + Diphosphate | cytosol | 6.2.1.3 | B388_RS0117095 or WP_000758418.1 | -
fatty-acid--CoA ligase (ISO15) | ATP + CoA + Fatty acid (Iso-C15:0) ⇌ AMP + fa3coa,Iso-C15:0 CoA Isopentadecanoyl-CoA + Diphosphate | cytosol | 6.2.1.3 | WP_000758418.1 or B388_RS0117095 | -
fatty-acid--CoA ligase (ISO16) | ATP + CoA + Fatty acid (iso-C16:0) ⇌ AMP + fa6coa,Iso-C16:0 CoA Isohexadecanoyl-CoA + Diphosphate | cytosol | 6.2.1.3 | B388_RS0117095 or WP_000758418.1 | -
fatty-acid--CoA ligase (ISO17) | ATP + CoA + Fatty acid (Iso-C17:0) ⇌ AMP + fa11coa, Iso-C17:0 CoA Isoheptadecanoyl-CoA + Diphosphate | cytosol | 6.2.1.3 | WP_000758418.1 or B388_RS0117095 | -
3-hydroxyacyl-CoA dehydrogenase (acetoacetyl-CoA) | Acetoacetyl-CoA + H+ + NADH ⇌ (S)-3-hydroxybutanoyl-CoA(4-) + NAD+ | cytosol | 1.1.1.35 | ((B388_RS0119490 or B388_RS0115330) and unknown gene) or (B388_RS0119490 or B388_RS0115330) | -
3-hydroxyacyl-CoA dehydratase (3-hydroxybutanoyl-CoA) | (S)-3-hydroxybutanoyl-CoA(4-) ⇌ crotonoyl-CoA(4-) + H2O | cytosol | 4.2.1.17 | B388_RS0115330 or B388_RS0119490 | -
3-hydroxyacyl-CoA dehydrogenase (3-oxohexanoyl-CoA) | 3-Oxohexanoyl-CoA + H+ + NADH ⇌ (S)-3-Hydroxyhexanoyl-CoA + NAD+ | cytosol | 1.1.1.35 | ((B388_RS0115330 or B388_RS0119490) and unknown gene) or (B388_RS0115330 or B388_RS0119490) | -
3-hydroxyacyl-CoA dehydrogenase (3-oxooctanoyl-CoA) | 3-Oxooctanoyl-CoA + H+ + NADH ⇌ (S)-3-Hydroxyoctanoyl-CoA + NAD+ | cytosol | 1.1.1.35 | (unknown gene and (B388_RS0115330 or B388_RS0119490)) or (B388_RS0115330 or B388_RS0119490) | -
3-hydroxyacyl-CoA dehydratase (3-hydroxyoctanoyl-CoA) | (S)-3-Hydroxyoctanoyl-CoA ⇌ H2O + trans-Oct-2-enoyl-CoA | cytosol | 4.2.1.17 | B388_RS0119490 or B388_RS0115330 | -
3-hydroxyacyl-CoA dehydrogenase (3-oxodecanoyl-CoA) | 3-Oxodecanoyl-CoA + H+ + NADH ⇌ (S)-3-Hydroxydecanoyl-CoA + NAD+ | cytosol | 1.1.1.35 | ((B388_RS0119490 or B388_RS0115330) and unknown gene) or (B388_RS0119490 or B388_RS0115330) | -
3-hydroxyacyl-CoA dehydratase (3-hydroxydecanoyl-CoA) | (S)-3-Hydroxydecanoyl-CoA ⇌ trans-Dec-2-enoyl-CoA + H2O | cytosol | 4.2.1.17 | B388_RS0119490 or B388_RS0115330 | -
3-hydroxyacyl-CoA dehydrogenase (3-oxododecanoyl-CoA) | 3-Oxododecanoyl-CoA + H+ + NADH ⇌ (S)-3-Hydroxydodecanoyl-CoA + NAD+ | cytosol | 1.1.1.35 | ((B388_RS0115330 or B388_RS0119490) and unknown gene) or (B388_RS0115330 or B388_RS0119490) | -
3-hydroxyacyl-CoA dehydratase (3-hydroxydodecanoyl-CoA) | (S)-3-Hydroxydodecanoyl-CoA ⇌ trans-Dodec-2-enoyl-CoA + H2O | cytosol | 4.2.1.17 | B388_RS0119490 or B388_RS0115330 | -
3-hydroxyacyl-CoA dehydrogenase (3-oxotetradecanoyl-CoA) | 3-Oxotetradecanoyl-CoA + H+ + NADH ⇌ (S)-3-Hydroxytetradecanoyl-CoA + NAD+ | cytosol | 1.1.1.35 | ((B388_RS0115330 or B388_RS0119490) and unknown gene) or (B388_RS0115330 or B388_RS0119490) | -
3-hydroxyacyl-CoA dehydratase (3-hydroxytetradecanoyl-CoA) | (S)-3-Hydroxytetradecanoyl-CoA ⇌ H2O + trans-Tetradec-2-enoyl-CoA | cytosol | 4.2.1.17 | B388_RS0119490 or B388_RS0115330 | -
3-hydroxyacyl-CoA dehydrogenase (3-oxohexadecanoyl-CoA) | 3-oxopalmitoyl-CoA(4-) + H+ + NADH ⇌ (S)-3-Hydroxyhexadecanoyl-CoA + NAD+ | cytosol | 1.1.1.35 | ((B388_RS0119490 or B388_RS0115330) and unknown gene) or (B388_RS0115330 or B388_RS0119490) | -
3-hydroxyacyl-CoA dehydratase (3-hydroxyhexadecanoyl-CoA) | (S)-3-Hydroxyhexadecanoyl-CoA ⇌ H2O + trans-Hexadec-2-enoyl-CoA | cytosol | 4.2.1.17 | B388_RS0119490 or B388_RS0115330 | -
3-hydroxyadipyl-CoA dehydrogenase (NADH) | (3S)-3-Hydroxyadipyl-CoA + NAD+ → H+ + NADH + 3-Oxoadipyl-CoA | cytosol | 1.1.1.35 | (unknown gene and (B388_RS0115330 or B388_RS0119490)) or (B388_RS0119490 or B388_RS0115330) | -
beta-ketoacyl-ACP synthase | Acetyl-ACP + H+ + Malonyl-[acyl-carrier protein] → acyl carrier protein + Acetoacetyl-ACP + CO2 | cytosol | 2.3.1.41 | (B388_RS0108960 and B388_RS0108980) or B388_RS0115280 | -
3-oxoacyl-[acyl-carrier-protein] reductase (n-C4:0) | Acetoacetyl-ACP + H+ + NADPH ⇌ (3R)-3-Hydroxyacyl-[acyl-carrier protein] + NADP+ | cytosol | 1.1.1.100 | B388_RS0108970 | -
3-hydroxyacyl-[acyl-carrier-protein] dehydratase (n-C4:0) | (3R)-3-Hydroxyacyl-[acyl-carrier protein] → But-2-enoyl-[acyl-carrier protein] + H2O | cytosol | 4.2.1.59 | - | -
enoyl-[acyl-carrier-protein] reductase (NADH) (n-C4:0) | But-2-enoyl-[acyl-carrier protein] + H+ + NADH → Butyryl-ACP (n-C4:0ACP) + NAD+ | cytosol | 1.3.1.9 | B388_RS0110015 | -
3-oxoacyl-[acyl-carrier-protein] synthase (n-C6:0) | Butyryl-ACP (n-C4:0ACP) + H+ + Malonyl-[acyl-carrier protein] → 3-Oxohexanoyl-[acyl-carrier protein] + acyl carrier protein + CO2 | cytosol | 2.3.1.41 | (B388_RS0108980 and B388_RS0108960) or B388_RS0115280 | -
3-oxoacyl-[acyl-carrier-protein] reductase (n-C6:0) | 3-Oxohexanoyl-[acyl-carrier protein] + H+ + NADPH ⇌ (R)-3-Hydroxyhexanoyl-[acyl-carrier protein] + NADP+ | cytosol | 1.1.1.100 | B388_RS0108970 | -
3-hydroxyacyl-[acyl-carrier-protein] dehydratase (n-C6:0) | (R)-3-Hydroxyhexanoyl-[acyl-carrier protein] → H2O + trans-Hex-2-enoyl-[acyl-carrier protein] | cytosol | 4.2.1.59 | - | -
enoyl-[acyl-carrier-protein] reductase (NADH) (n-C6:0) | H+ + NADH + trans-Hex-2-enoyl-[acyl-carrier protein] → Hexanoyl-ACP (n-C6:0ACP) + NAD+ | cytosol | 1.3.1.9 | B388_RS0110015 | -
3-oxoacyl-[acyl-carrier-protein] synthase (n-C8:0) | H+ + Hexanoyl-ACP (n-C6:0ACP) + Malonyl-[acyl-carrier protein] → 3-Oxooctanoyl-[acyl-carrier protein] + acyl carrier protein + CO2 | cytosol | 2.3.1.41 | (B388_RS0108960 and B388_RS0108980) or B388_RS0115280 | -
3-oxoacyl-[acyl-carrier-protein] reductase (n-C8:0) | 3-Oxooctanoyl-[acyl-carrier protein] + H+ + NADPH ⇌ (R)-3-Hydroxyoctanoyl-[acyl-carrier protein] + NADP+ | cytosol | 1.1.1.100 | B388_RS0108970 | -
3-hydroxyacyl-[acyl-carrier-protein] dehydratase (n-C8:0) | (R)-3-Hydroxyoctanoyl-[acyl-carrier protein] → H2O + trans-Oct-2-enoyl-[acyl-carrier protein] | cytosol | 4.2.1.59 | - | -
enoyl-[acyl-carrier-protein] reductase (NADH) (n-C8:0) | H+ + NADH + trans-Oct-2-enoyl-[acyl-carrier protein] → NAD+ + Octanoyl-ACP (n-C8:0ACP) | cytosol | 1.3.1.9 | B388_RS0110015 | -
3-oxoacyl-[acyl-carrier-protein] synthase (n-C10:0) | H+ + Malonyl-[acyl-carrier protein] + Octanoyl-ACP (n-C8:0ACP) → 3-Oxodecanoyl-[acyl-carrier protein] + acyl carrier protein + CO2 | cytosol | 2.3.1.41 | (B388_RS0108960 and B388_RS0108980) or B388_RS0115280 | -
3-oxoacyl-[acyl-carrier-protein] reductase (n-C10:0) | 3-Oxodecanoyl-[acyl-carrier protein] + H+ + NADPH ⇌ (R)-3-Hydroxydecanoyl-[acyl-carrier protein] + NADP+ | cytosol | 1.1.1.100 | B388_RS0108970 | -
3-hydroxyacyl-[acyl-carrier-protein] dehydratase (n-C10:0) | (R)-3-Hydroxydecanoyl-[acyl-carrier protein] → H2O + trans-Dec-2-enoyl-[acyl-carrier protein] | cytosol | 4.2.1.59 | - | -
enoyl-[acyl-carrier-protein] reductase (NADH) (n-C10:0) | H+ + NADH + trans-Dec-2-enoyl-[acyl-carrier protein] → Decanoyl-ACP (n-C10:0ACP) + NAD+ | cytosol | 1.3.1.9 | B388_RS0110015 | -
3-oxoacyl-[acyl-carrier-protein] synthase (n-C12:0) | Decanoyl-ACP (n-C10:0ACP) + H+ + Malonyl-[acyl-carrier protein] → 3-Oxododecanoyl-[acyl-carrier protein] + acyl carrier protein + CO2 | cytosol | 2.3.1.41 | (B388_RS0108980 and B388_RS0108960) or B388_RS0115280 | -
3-oxoacyl-[acyl-carrier-protein] reductase (n-C12:0) | 3-Oxododecanoyl-[acyl-carrier protein] + H+ + NADPH ⇌ (R)-3-Hydroxydodecanoyl-[acyl-carrier protein] + NADP+ | cytosol | 1.1.1.100 | B388_RS0108970 | -
3-hydroxyacyl-[acyl-carrier-protein] dehydratase (n-C12:0) | (R)-3-Hydroxydodecanoyl-[acyl-carrier protein] → H2O + trans-Dodec-2-enoyl-[acyl-carrier protein] | cytosol | 4.2.1.59 | - | -
enoyl-[acyl-carrier-protein] reductase (NADH) (n-C12:0) | H+ + NADH + trans-Dodec-2-enoyl-[acyl-carrier protein] → Dodecanoyl-ACP (n-C12:0ACP) + NAD+ | cytosol | 1.3.1.9 | B388_RS0110015 | -
3-oxoacyl-[acyl-carrier-protein] synthase (n-C14:0) | Dodecanoyl-ACP (n-C12:0ACP) + H+ + Malonyl-[acyl-carrier protein] → 3-Oxotetradecanoyl-[acyl-carrier protein] + acyl carrier protein + CO2 | cytosol | 2.3.1.41 | (B388_RS0108980 and B388_RS0108960) or B388_RS0115280 | -
3-oxoacyl-[acyl-carrier-protein] reductase (n-C14:0) | 3-Oxotetradecanoyl-[acyl-carrier protein] + H+ + NADPH ⇌ (R)-3-Hydroxytetradecanoyl-[acyl-carrier protein] + NADP+ | cytosol | 1.1.1.100 | B388_RS0108970 | -
3-hydroxyacyl-[acyl-carrier-protein] dehydratase (n-C14:0) | (R)-3-Hydroxytetradecanoyl-[acyl-carrier protein] → H2O + trans-Tetradec-2-enoyl-[acyl-carrier protein] | cytosol | 4.2.1.59 | - | -
enoyl-[acyl-carrier-protein] reductase (NADH) (n-C14:0) | H+ + NADH + trans-Tetradec-2-enoyl-[acyl-carrier protein] → Myristoyl-ACP (n-C14:0ACP) + NAD+ | cytosol | 1.3.1.9 | B388_RS0110015 | -
3-oxoacyl-[acyl-carrier-protein] synthase (n-C16:0) | H+ + Malonyl-[acyl-carrier protein] + Myristoyl-ACP (n-C14:0ACP) → 3-Oxohexadecanoyl-[acyl-carrier protein] + acyl carrier protein + CO2 | cytosol | 2.3.1.41 | (B388_RS0108980 and B388_RS0108960) or B388_RS0115280 | -
3-oxoacyl-[acyl-carrier-protein] reductase (n-C16:0) | 3-Oxohexadecanoyl-[acyl-carrier protein] + H+ + NADPH ⇌ R-3-hydroxypalmitoyl-[acyl-carrier protein] + NADP+ | cytosol | 1.1.1.100 | B388_RS0108970 | -
3-hydroxyacyl-[acyl-carrier-protein] dehydratase (n-C16:0) | R-3-hydroxypalmitoyl-[acyl-carrier protein] → H2O + trans-Hexadec-2-enoyl-[acyl-carrier protein] | cytosol | 4.2.1.59 | - | -
enoyl-[acyl-carrier-protein] reductase (NADH) (n-C16:0) | H+ + NADH + trans-Hexadec-2-enoyl-[acyl-carrier protein] → NAD+ + Palmitoyl-ACP (n-C16:0ACP) | cytosol | 1.3.1.9 | B388_RS0110015 | -
3-oxoacyl-[acyl-carrier-protein] synthase (n-C18:0) | H+ + Malonyl-[acyl-carrier protein] + Palmitoyl-ACP (n-C16:0ACP) → 3-Oxooctadecanoyl-[acyl-carrier protein] + acyl carrier protein + CO2 | cytosol | 2.3.1.41 | B388_RS0108960 and B388_RS0108980 | -
3-oxoacyl-[acyl-carrier-protein] reductase (n-C18:0) | 3-Oxooctadecanoyl-[acyl-carrier protein] + H+ + NADPH ⇌ (R)-3-Hydroxyoctadecanoyl-[acyl-carrier protein] + NADP+ | cytosol | 1.1.1.100 | B388_RS0108970 | -
3-hydroxyacyl-[acyl-carrier-protein] dehydratase (n-C18:0) | (R)-3-Hydroxyoctadecanoyl-[acyl-carrier protein] → H2O + trans-octadec-2-enoyl-[acyl-carrier protein] | cytosol | 4.2.1.59 | - | -
enoyl-[acyl-carrier-protein] reductase (NADH) (n-C18:0) | H+ + NADH + trans-octadec-2-enoyl-[acyl-carrier protein] → NAD+ + Octadecanoyl-ACP (n-C18:0ACP) | cytosol | 1.3.1.9 | B388_RS0110015 | -
Palmitoyl Coenzyme A Hydrolase | docosanoylcoa + H2O ⇌ CoA + Behenic acid + H+ | cytosol | - | B388_RS0120685 or WP_000425488.1 | -
Palmitoyl Coenzyme A Hydrolase | H2O + tetracosanoyl-CoA (n-C24:0CoA) ⇌ CoA + H+ + lignocerate | cytosol | 3.1.2.2 | B388_RS0120685 or WP_000425488.1 | -
RE3237 | H2O + nervonyl coenzyme A ⇌ CoA + H+ + nervonate | cytosol | - | B388_RS0120685 or WP_000425488.1 | -
RE3238 | 11-cis-eicosenoyl-CoA + H2O ⇌ Eicosenoic acid + CoA + H+ | cytosol | - | WP_000425488.1 or B388_RS0120685 | -
RE3239 | cis-13-docosenoyl-CoA + H2O ⇌ CoA + docosenoic acid (C22:1) + H+ | cytosol | - | WP_000425488.1 or B388_RS0120685 | -

Genes: B388_RS0108970, B388_RS0108960, B388_RS0108980, B388_RS0115280, B388_RS0110015, B388_RS0115330, B388_RS0119490, WP_000758418.1, B388_RS0117095, B388_RS0120685, WP_000425488.1

Subsystem: Fatty acid synthesis